Aminobenzoate degradation in Gardnerella vaginalis
Subsystem of 2702.455 (emmamglass/bacterialvaginosis_interactions), a genome-scale metabolic model of Gardnerella vaginalis. It holds 3 reactions and 3 genes.
The model file names no subsystems; reactions are grouped by the subsystem or pathway that their identifiers have in BiGG, VMH, KEGG or MetaCyc, so a group may be only a fragment of its pathway.
The model names genes by KEGG entries, such as vei:Veis_0353. These are probably homologs, not this organism's own genes.

reaction | equation | compartment | EC | gene rule | PMID
rxn31962_c: nitrosobenzene:NADP+ oxidoreductase | Nitrobenzol + NADPH + H+ ⇌ Nitrosobenzene + H2O + NADP | cytosol | 1.7.1.- | ag:AAK26512 | -
rxn32220_c: hydroxylaminobenzene:NADP+ oxidoreductase | NADPH + H+ + Nitrosobenzene ⇌ N-Hydroxyarylamine + NADP | cytosol | 1.7.1.- | ag:AAK26512 | -
rxn03869_c: Acylamide aminohydrolase | Benzamide + H2O → NH3 + Benzoate | cytosol | 3.5.1.4 | vei:Veis_0353 or lagg:B0E33_10030 | -